AGORA2 Lactobacillus nov ERR2221311: Arginine and proline metabolism
Organism: Lactobacillus nov ERR2221311
9 reactions and 12 genes.
Reactions are grouped by the subsystem they have in other AGORA2 strains.

1. 5-deoxyadenosine nuclosidase (5DOAN)
   5-Deoxyadenosine + H2O → 5-deoxyribose + Adenine  (cytoplasm)

2. Arginine deiminase (ARGDA), EC 3.5.3.6
   L-arginine + H2O → L-citrulline + Ammonium  (cytoplasm)
   Genes: ERR2221311.contigs.RAST.CDS.1397

3. Carbamate kinase (CBMKr), EC 2.7.2.2
   ATP + CO2 + Ammonium ⇌ ADP + Carbamoyl phosphate + 2 H+  (cytoplasm)
   Genes: ERR2221311.contigs.RAST.CDS.1410

4. L-Erythro-4-Hydroxyglutamate:2-Oxoglutarate Aminotransferase (EHGLAT), EC 2.6.1.1
   2-Oxoglutarate + erythro-4-hydroxy-L-glutamate(1-) → 4-hydroxy-2-oxoglutarate(2-) + L-glutamate  (cytoplasm)
   Genes: ERR2221311.contigs.RAST.CDS.1829 or ERR2221311.contigs.RAST.CDS.1796 or ERR2221311.contigs.RAST.CDS.1697 or ERR2221311.contigs.RAST.CDS.426 or ERR2221311.contigs.RAST.CDS.695 or ERR2221311.contigs.RAST.CDS.421

5. glutamate 5-kinase (GLU5K), EC 2.7.2.11
   ATP + L-glutamate → ADP + L-Glutamate 5-phosphate  (cytoplasm)
   Genes: ERR2221311.contigs.RAST.CDS.848

6. Glutamate-5-semialdehyde dehydrogenase, reversible (G5SDr), EC 1.2.1.41
   L-Glutamate 5-phosphate + H+ + NADPH ⇌ L-Glutamate 5-semialdehyde + NADP+ + phosphate  (cytoplasm)
   Genes: ERR2221311.contigs.RAST.CDS.847

7. methylthioadenosine nucleosidase (MTAN), EC 3.2.2.16
   5-Methylthioadenosine + H2O → 5-Methylthio-D-ribose + Adenine  (cytoplasm)
   Genes: ERR2221311.contigs.RAST.CDS.1009 and ERR2221311.contigs.RAST.CDS.1009

8. L-ProlineNADP+ 5-oxidoreductase (P5CRyr), EC 1.5.1.2
   NADP+ + L-proline ⇌ 1-Pyrroline-5-carboxylate + 2 H+ + NADPH  (cytoplasm)
   Genes: ERR2221311.contigs.RAST.CDS.1222

9. L-ProlineNAD+ 5-Oxidoreductase (PRO1x), EC 1.5.1.2, 1.5.99.8
   NAD+ + L-proline → 1-Pyrroline-5-carboxylate + 2 H+ + NADH  (cytoplasm)
   Genes: ERR2221311.contigs.RAST.CDS.1222

Genes: ERR2221311.contigs.RAST.CDS.1397, ERR2221311.contigs.RAST.CDS.1410, ERR2221311.contigs.RAST.CDS.1829, ERR2221311.contigs.RAST.CDS.1796, ERR2221311.contigs.RAST.CDS.1697, ERR2221311.contigs.RAST.CDS.426, ERR2221311.contigs.RAST.CDS.695, ERR2221311.contigs.RAST.CDS.421, ERR2221311.contigs.RAST.CDS.847, ERR2221311.contigs.RAST.CDS.848, ERR2221311.contigs.RAST.CDS.1009, ERR2221311.contigs.RAST.CDS.1222